Alanine and aspartate metabolism in Burkholderia cenocepacia AU 1054
Subsystem of AGORA2 Burkholderia cenocepacia AU 1054, a genome-scale metabolic model of Burkholderia cenocepacia AU 1054, version 2.01. It holds 14 reactions and 36 genes.

reaction | equation | compartment | EC | gene rule | PMID
Alanine glyoxylate aminotransferase (irreversible) | L-alanine + glyoxylate -> Glycine + Pyruvate | cytosol | 2.6.1.44 | unknown gene and BCEN_RS01690 | -
ala-L[c]:3-oxopropanoate aminotransferase | 2-methyl-3-oxopropanoate + L-alanine <-> (S)-3-aminoisobutyric acid + Pyruvate | cytosol | 2.6.1.18 | BCEN_RS29180 or BCEN_RS11850 or BCEN_RS20135 or BCEN_RS28255 | -
L-alanine dehydrogenase | L-alanine + Water + Nicotinamide adenine dinucleotide -> proton + Nicotinamide adenine dinucleotide - reduced + Ammonium + Pyruvate | cytosol | 1.4.1.1 | 331271.8.4316.peg | -
Alanine Racemase | L-alanine <-> D-alanine | cytosol | 5.1.1.1 | 331271.8.4471.peg or 331271.8.6241.peg | -
D-alanine--D-alanine ligase (EC 6.3.2.4) | 2 D-alanine + ATP -> ADP + D-Alanyl-D-alanine + proton + hydrogenphosphate | cytosol | 6.3.2.4 | - | -
D-Amino acid dehydrogenase | D-alanine + Flavin adenine dinucleotide oxidized + Water -> Flavin adenine dinucleotide reduced + Ammonium + Pyruvate | cytosol | 1.4.99.1 | BCEN_RS02890 or BCEN_RS07090 or BCEN_RS13450 or BCEN_RS31700 or WP_011544898.1 | -
N-Acetyl-L-Aspartate Amidohydrolase | N-acetyl-L-aspartate(2-) + Water -> Acetate + L-aspartate | cytosol | 3.5.1.15 | BCEN_RS30535 or WP_011549624.1 | -
Argininosuccinate Synthase | L-aspartate + ATP + L-citrulline -> AMP + N(omega)-(L-Arginino)succinate + proton + Diphosphate | cytosol | 6.3.4.5 | 331271.8.4850_23.peg | -
Argininosuccinate Lyase | N(omega)-(L-Arginino)succinate <-> L-arginine + Fumarate | cytosol | 4.3.2.1 | 331271.8.186_25.peg or 331271.8.1894_26.peg or 331271.8.5281_26.peg or 331271.8.5696_26.peg or 331271.8.5699_26.peg | -
Asparagine Synthase (Glutamine-Hydrolysing) | L-aspartate + ATP + L-glutamine + Water -> AMP + L-asparagine + L-glutamate + proton + Diphosphate | cytosol | 6.3.5.4 | 331271.8.3656_11.peg | -
L-Asparagine:hydroxylamine gamma-aspartyltransferase | L-asparagine + proton + Hydroxylamine <-> L-Aspartylhydroxamate + Ammonium | cytosol | - | gltA [WP_011355741.1] | -
L-Asparagine Amidohydrolase / Cyanoamino Acid Metabolism / Nitrogen Metabolism Ec:3.5.1.1 Ec:3.5.1.38 | L-asparagine + Water -> L-aspartate + Ammonium | cytosol | 3.5.1.38 | 331271.8.6411_15.peg | -
L-aspartase | L-aspartate -> Fumarate + Ammonium | cytosol | 4.3.1.1 | WP_011547999.1 or BCEN_RS21355 | -
Aspartate Transaminase | 2-Oxoglutarate + L-aspartate <-> L-glutamate + Oxaloacetate | cytosol | 2.6.1.1 | 331271.8.1444.peg or 331271.8.1683.peg or 331271.8.3027.peg or 331271.8.3063.peg or 331271.8.3242.peg or 331271.8.3614.peg or 331271.8.4001.peg or 331271.8.4288.peg or 331271.8.6062.peg or 331271.8.6301.peg | -